Pathway: Metabolic pathways - Paraburkholderia acidiphila (part 10 of 11)
KEGG pathway pacp01100
Organism: Paraburkholderia acidiphila (Prokaryotes > Bacteria > Betaproteobacteria > Paraburkholderia)
Projected from a reference pathway through KEGG orthologs, so not all of it need apply to this organism.

Further reactions:
(S)-4-Hydroxymandelonitrile <=> Dhurrin. Dhurrin + H2O <=> (S)-4-Hydroxymandelonitrile + beta-D-Glucose (R10035, EC 3.2.1.21). Catalysed by beta-glucosidase: FAZ97_27690, FAZ97_31055; beta-glucosidase: FAZ97_06845, FAZ97_29090.
Galactosylceramide <=> Sulfatide. Sulfatide + H2O <=> Galactosylceramide + Sulfate (R04856, EC 3.1.6.1). Catalysed by arylsulfatase: FAZ97_26595, FAZ97_30125, FAZ97_32275.
Reduced FMN <=> FMN. Reduced FMN + NADP+ <=> FMN + NADPH + H+ (R05706, EC 1.5.1.38). Catalysed by FMN reductase: FAZ97_14820.
Reduced FMN <=> Dimethylbenzimidazole. Reduced FMN + Oxygen <=> Dimethylbenzimidazole + D-Erythrose 4-phosphate + H2O (R09083, EC 1.13.11.79). Catalysed by 5,6-dimethylbenzimidazole synthase: bluB (FAZ97_16395).
Reduced FMN <=> Prenylated FMNH2. Dimethylallyl phosphate + Reduced FMN <=> Prenylated FMNH2 + Orthophosphate (R11225, EC 2.5.1.129). Catalysed by flavin prenyltransferase: FAZ97_12625.
2-Hydroxyhepta-2,4-dienedioate <=> 2,4-Dihydroxyhept-2-enedioate. 2-Hydroxyhepta-2,4-dienedioate + H2O <=> 2,4-Dihydroxyhept-2-enedioate (R06897, EC 4.2.1.-). Catalysed by 2-oxo-hept-3-ene-1,7-dioate hydratase: hpaH (FAZ97_23310).
2-Oxohept-3-enedioate <=> 2,4-Dihydroxyhept-2-enedioate. 2-Oxohept-3-enedioate + H2O <=> 2,4-Dihydroxyhept-2-enedioate (R04132, EC 4.2.1.-). Catalysed by 2-oxo-hept-3-ene-1,7-dioate hydratase: hpaH.
Formaldehyde <=> Formate. Formaldehyde + NAD+ + H2O <=> Formate + NADH + H+ (R00604, EC 1.2.1.46). Catalysed by glutathione-independent formaldehyde dehydrogenase: fdhA (FAZ97_18755).
Formaldehyde <=> S-(Hydroxymethyl)glutathione. Glutathione + Formaldehyde <=> S-(Hydroxymethyl)glutathione (R06982, EC 4.4.1.22). Catalysed by S-(hydroxymethyl)glutathione synthase: gfa (FAZ97_30990).
S-(Hydroxymethyl)glutathione <=> S-Formylglutathione. S-(Hydroxymethyl)glutathione + NAD+ <=> S-Formylglutathione + NADH + H+ (R06983, EC 1.1.1.284). Catalysed by S-(hydroxymethyl)glutathione dehydrogenase / alcohol dehydrogenase: FAZ97_15600, FAZ97_18245, FAZ97_30995.
S-Formylglutathione <=> Formate. S-Formylglutathione + H2O <=> Formate + Glutathione (R00527, EC 3.1.2.12). Catalysed by S-formylglutathione hydrolase: fghA (FAZ97_30985).
5,6,7,8-Tetrahydromethanopterin + Formaldehyde <=> 5,10-Methylenetetrahydromethanopterin. 5,6,7,8-Tetrahydromethanopterin + Formaldehyde <=> 5,10-Methylenetetrahydromethanopterin + H2O (R08058, EC 4.2.1.147). Catalysed by 5,6,7,8-tetrahydromethanopterin hydro-lyase: fae (FAZ97_24650).
D-Galacturonate <=> D-Galactaro-1,5-lactone. D-Galacturonate + NAD+ <=> D-Galactaro-1,5-lactone + NADH + H+ (R10841, EC 1.1.1.203). Catalysed by uronate dehydrogenase: FAZ97_16935, FAZ97_27220.
D-Galactaro-1,5-lactone <=> D-Galactaro-1,4-lactone (R10846, EC 5.4.1.4). Catalysed by D-galactarolactone isomerase: FAZ97_26390.
Molybdoenzyme molybdenum cofactor <=> Guanylyl molybdenum cofactor. Molybdoenzyme molybdenum cofactor + GTP <=> Guanylyl molybdenum cofactor + Diphosphate (R11581, EC 2.7.7.77). Catalysed by molybdenum cofactor guanylyltransferase: mobA (FAZ97_09850).
Molybdoenzyme molybdenum cofactor <=> Cytidylyl molybdenum cofactor. Molybdoenzyme molybdenum cofactor + CTP <=> Cytidylyl molybdenum cofactor + Diphosphate (R11582, EC 2.7.7.76). Catalysed by molybdenum cofactor cytidylyltransferase: FAZ97_15230.
Dopamine <=> 3,4-Dihydroxyphenylacetaldehyde. Dopamine + H2O + Oxygen <=> 3,4-Dihydroxyphenylacetaldehyde + Ammonia + Hydrogen peroxide (R04300, EC 1.4.3.21). Catalysed by primary-amine oxidase: FAZ97_08940.
5-Oxoproline <=> L-Glutamate. ATP + 5-Oxoproline + 2 H2O <=> ADP + Orthophosphate + L-Glutamate (R00251, EC 3.5.2.9). Catalysed by 5-oxoprolinase (ATP-hydrolysing) subunit A: pxpA (FAZ97_13510); 5-oxoprolinase (ATP-hydrolysing) subunit B: pxpB (FAZ97_13500); 5-oxoprolinase (ATP-hydrolysing) subunit C: FAZ97_13505.
Propanoate <=> Propanoyl-CoA. ATP + Propanoate + CoA <=> ADP + Orthophosphate + Propanoyl-CoA (R00920, EC 6.2.1.13). Catalysed by acetate---CoA ligase (ADP-forming): FAZ97_19780.
Propanoate <=> Propanoyl-CoA. ATP + Propanoate + CoA <=> AMP + Diphosphate + Propanoyl-CoA (R00925, EC 6.2.1.1, 6.2.1.17). Catalysed by acetyl-CoA synthetase: acs, FAZ97_14930; propionyl-CoA synthetase: FAZ97_05060.
Propanoate <=> Propanoyl phosphate. ATP + Propanoate <=> ADP + Propanoyl phosphate (R01353, EC 2.7.2.1). Catalysed by acetate kinase: FAZ97_00940.
myo-Inositol 4-phosphate <=> myo-Inositol. myo-Inositol 4-phosphate + H2O <=> myo-Inositol + Orthophosphate (R01186, EC 3.1.3.25). Catalysed by myo-inositol-1(or 4)-monophosphatase: FAZ97_05975.
Glycerone <=> Glycerone phosphate. Phosphoenolpyruvate + Glycerone <=> Pyruvate + Glycerone phosphate (R01012, EC 2.7.1.121). Catalysed by phosphoenolpyruvate---glycerone phosphotransferase subunit DhaK: dhaK (FAZ97_19670); phosphoenolpyruvate---glycerone phosphotransferase subunit DhaL: FAZ97_19665.
4-Aminobutyraldehyde <=> 4-Aminobutanoate. 4-Aminobutyraldehyde + NADP+ + H2O <=> 4-Aminobutanoate + NADPH + H+ (R01986, EC 1.2.1.3). Catalysed by aldehyde dehydrogenase (NAD+): FAZ97_03825, FAZ97_06575, FAZ97_09545, FAZ97_24735, FAZ97_24910, FAZ97_25175.
4-Aminobutyraldehyde <=> 4-Aminobutanoate. 4-Aminobutyraldehyde + NAD+ + H2O <=> 4-Aminobutanoate + NADH + H+ (R02549, EC 1.2.1.3). Catalysed by aldehyde dehydrogenase (NAD+): FAZ97_03825, FAZ97_06575, FAZ97_09545, FAZ97_24735, FAZ97_24910, FAZ97_25175.
N-Methylputrescine <=> 1-Methylpyrrolinium. N-Methylputrescine + Oxygen + H+ <=> 1-Methylpyrrolinium + Hydrogen peroxide + Ammonia (R04027, EC 1.4.3.21). Catalysed by primary-amine oxidase: FAZ97_08940.
Putrescine <=> 4-Aminobutyraldehyde. Putrescine + Pyruvate <=> 4-Aminobutyraldehyde + L-Alanine (R08714, EC 2.6.1.113). Catalysed by putrescine---pyruvate transaminase: FAZ97_18185, FAZ97_23790.
5-Hydroxy-N-formylkynurenine <=> 5-Hydroxykynurenine. 5-Hydroxy-N-formylkynurenine + H2O <=> 5-Hydroxykynurenine + Formate (R04911, EC 3.5.1.9). Catalysed by arylformamidase: kynB.
3,4-Dihydroxymandelaldehyde <=> 3,4-Dihydroxyphenylethyleneglycol. 3,4-Dihydroxyphenylethyleneglycol + NAD+ <=> 3,4-Dihydroxymandelaldehyde + NADH + H+ (R04880, EC 1.1.1.1). Catalysed by alcohol dehydrogenase: FAZ97_15260; S-(hydroxymethyl)glutathione dehydrogenase / alcohol dehydrogenase: FAZ97_15600, FAZ97_18245, FAZ97_30995; alcohol dehydrogenase, propanol-preferring: adhP, FAZ97_20100, FAZ97_20535.
Creatinine <=> N-Methylhydantoin. Creatinine + H2O <=> N-Methylhydantoin + Ammonia (R02922, EC 3.5.4.21). Catalysed by cytosine/creatinine deaminase: FAZ97_05575.
L-Glutamate 5-semialdehyde <=> L-Glutamate. L-Glutamate 5-semialdehyde + NAD+ + H2O <=> L-Glutamate + NADH + H+ (R00245, EC 1.2.1.88). Catalysed by RHH-type transcriptional regulator, proline utilization regulon repressor / proline dehydrogenase / delta 1-pyrroline-5-carboxylate dehydrogenase: putA.
Parapyruvate <=> Pyruvate. Parapyruvate <=> 2 Pyruvate (R00008, EC 4.1.3.17). Catalysed by 4-hydroxy-4-methyl-2-oxoglutarate aldolase: ligK (FAZ97_33680).
Arabinan <=> L-Arabinose. Arabinan + H2O <=> Arabinan + L-Arabinose (R01762, EC 3.2.1.55). Catalysed by alpha-L-arabinofuranosidase: FAZ97_32310.
sn-Glycerol 3-phosphate <=> Glycerone phosphate. sn-Glycerol 3-phosphate + NAD+ <=> Glycerone phosphate + NADH + H+ (R00842, EC 1.1.1.94). Catalysed by glycerol-3-phosphate dehydrogenase (NAD(P)+): FAZ97_01275.
sn-Glycerol 3-phosphate <=> Glycerone phosphate. sn-Glycerol 3-phosphate + NADP+ <=> Glycerone phosphate + NADPH + H+ (R00844, EC 1.1.1.94). Catalysed by glycerol-3-phosphate dehydrogenase (NAD(P)+): FAZ97_01275.
sn-Glycerol 3-phosphate <=> Glycerol. ATP + Glycerol <=> ADP + sn-Glycerol 3-phosphate (R00847, EC 2.7.1.30). Catalysed by glycerol kinase: FAZ97_16670, glpK (FAZ97_21185).
sn-Glycerol 3-phosphate <=> Glycerone phosphate. sn-Glycerol 3-phosphate + FAD <=> Glycerone phosphate + FADH2 (R00848, EC 1.1.5.3). Catalysed by glycerol-3-phosphate dehydrogenase: FAZ97_16675, FAZ97_21190; glycerol-3-phosphate dehydrogenase subunit C: FAZ97_23730.
sn-Glycerol 3-phosphate <=> 1-Acyl-sn-glycerol 3-phosphate. Acyl phosphate + sn-Glycerol 3-phosphate <=> 1-Acyl-sn-glycerol 3-phosphate + Orthophosphate (R12241, EC 2.3.1.275). Catalysed by acyl phosphate:glycerol-3-phosphate acyltransferase: plsY (FAZ97_02660).
Acylglycerone phosphate <=> O-Alkylglycerone phosphate. Acylglycerone phosphate + Long-chain alcohol <=> O-Alkylglycerone phosphate + Long-chain acid anion (R04311, EC 2.5.1.26). Catalysed by alkyldihydroxyacetonephosphate synthase: FAZ97_16680.
1,2-Diacyl-sn-glycerol <=> Phosphatidate. ATP + 1,2-Diacyl-sn-glycerol <=> ADP + Phosphatidate (R02240, EC 2.7.1.107). Catalysed by diacylglycerol kinase (ATP): FAZ97_04460.
N-Acetyl-D-glucosamine 6-phosphate <=> D-Glucosamine 6-phosphate. N-Acetyl-D-glucosamine 6-phosphate + H2O <=> D-Glucosamine 6-phosphate + Acetate (R02059, EC 3.5.1.25). Catalysed by N-acetylglucosamine-6-phosphate deacetylase: nagA (FAZ97_01375).
1-Aminocyclopropane-1-carboxylate <=> 2-Oxobutanoate. 1-Aminocyclopropane-1-carboxylate + H2O <=> 2-Oxobutanoate + Ammonia (R00997, EC 3.5.99.7). Catalysed by 1-aminocyclopropane-1-carboxylate deaminase: FAZ97_25215.
5-Dehydro-4-deoxy-D-glucuronate <=> (4S)-4,6-Dihydroxy-2,5-dioxohexanoate (R04383, EC 5.3.1.17). Catalysed by 4-deoxy-L-threo-5-hexosulose-uronate ketol-isomerase: kduI (FAZ97_20610).
Ethanolamine <=> Acetaldehyde. Ethanolamine <=> Acetaldehyde + Ammonia (R00749, EC 4.3.1.7). Catalysed by ethanolamine ammonia-lyase large subunit: eutB (FAZ97_34895); ethanolamine ammonia-lyase small subunit: eutC (FAZ97_34900).
CDP-diacylglycerol <=> Phosphatidylglycerophosphate. CDP-diacylglycerol + sn-Glycerol 3-phosphate <=> CMP + Phosphatidylglycerophosphate (R01801, EC 2.7.8.5). Catalysed by CDP-diacylglycerol---glycerol-3-phosphate 3-phosphatidyltransferase: pgsA (FAZ97_09670).
Phosphatidylglycerophosphate <=> Phosphatidylglycerol. Phosphatidylglycerophosphate + H2O <=> Phosphatidylglycerol + Orthophosphate (R02029, EC 3.1.3.27). Catalysed by phosphatidylglycerophosphatase A: FAZ97_01850.
Cardiolipin <=> Phosphatidylglycerol. 2 Phosphatidylglycerol <=> Cardiolipin + Glycerol (R07390, EC 2.7.8.-). Catalysed by cardiolipin synthase A/B: cls (FAZ97_06230), FAZ97_12025, cls (FAZ97_27570).
Cardiolipin <=> Phosphatidylglycerol. Phosphatidylglycerol + Phosphatidylethanolamine <=> Cardiolipin + Ethanolamine (R11062, EC 2.7.8.-). Catalysed by cardiolipin synthase C: FAZ97_09975, FAZ97_17850, FAZ97_19150, FAZ97_26335.
D-Glucose 6-phosphate <=> D-Glucose. ATP + D-Glucose <=> ADP + D-Glucose 6-phosphate (R00299, EC 2.7.1.2). Catalysed by glucokinase: FAZ97_10740.
D-Glucose 6-phosphate <=> D-Fructose 6-phosphate (R00771, EC 5.3.1.9). Catalysed by glucose-6-phosphate isomerase: FAZ97_07200.
D-Ornithine <=> 5-Amino-2-oxopentanoic acid. D-Ornithine + 2-Oxo acid <=> 5-Amino-2-oxopentanoic acid + D-Amino acid (R02459, EC 2.6.1.21). Catalysed by D-alanine transaminase: FAZ97_01125.
Glutathione <=> Cys-Gly. Glutathione + H2O <=> Cys-Gly + L-Glutamate (R00494, EC 3.4.19.13). Catalysed by gamma-glutamyltranspeptidase / glutathione hydrolase: ggt (FAZ97_00740), ggt (FAZ97_17610), FAZ97_17860, FAZ97_32215.
Cys-Gly <=> Glycine + L-Cysteine. Cys-Gly + H2O <=> L-Cysteine + Glycine (R00899, EC 3.4.11.1, 3.4.11.2). Catalysed by leucyl aminopeptidase: FAZ97_03590; aminopeptidase N: pepN (FAZ97_10430).
Glutathione <=> (5-L-Glutamyl)-L-amino acid. Glutathione + L-Amino acid <=> Cys-Gly + (5-L-Glutamyl)-L-amino acid (R01262, EC 2.3.2.2). Catalysed by gamma-glutamyltranspeptidase / glutathione hydrolase: ggt, FAZ97_17860, FAZ97_32215.
Glutathione <=> R-S-Glutathione. RX + Glutathione <=> Halide + R-S-Glutathione (R03522, EC 2.5.1.18). Catalysed by glutathione S-transferase: FAZ97_04695, FAZ97_06700, FAZ97_13475, FAZ97_14845, FAZ97_16180, FAZ97_16490, FAZ97_20410, FAZ97_25335, FAZ97_25340, FAZ97_25655, FAZ97_28500, FAZ97_28510.
R-S-Glutathione <=> R-S-Cysteinylglycine. R-S-Glutathione + H2O <=> R-S-Cysteinylglycine + L-Glutamate (R03916, EC 2.3.2.2). Catalysed by gamma-glutamyltranspeptidase / glutathione hydrolase: ggt, FAZ97_17860, FAZ97_32215.
R-S-Cysteinylglycine <=> S-Substituted L-cysteine. R-S-Cysteinylglycine + H2O <=> S-Substituted L-cysteine + Glycine (R04951, EC 3.4.11.1, 3.4.11.2). Catalysed by leucyl aminopeptidase: FAZ97_03590; aminopeptidase N: pepN.
Glutathione <=> 5-Oxoproline + Cys-Gly. Glutathione <=> Cys-Gly + 5-Oxoproline (R11861, EC 4.3.2.7). Catalysed by glutathione-specific gamma-glutamylcyclotransferase: FAZ97_11840, FAZ97_32605.
Glutathione disulfide <=> Glutathione. Hydrogen peroxide + 2 Glutathione <=> Glutathione disulfide + 2 H2O (R00274, EC 1.11.1.9). Catalysed by glutathione peroxidase: FAZ97_06225.
Glutathione disulfide <=> Glutathione. 2 Glutathione + ROOH <=> Glutathione disulfide + H2O + ROH (R12578, EC 1.11.1.27). Catalysed by glutaredoxin/glutathione-dependent peroxiredoxin: FAZ97_12340.
L-Fuculose 1-phosphate <=> Glycerone phosphate. L-Fuculose 1-phosphate <=> Glycerone phosphate + (S)-Lactaldehyde (R02262, EC 4.1.2.17). Catalysed by L-fuculose-phosphate aldolase: FAZ97_19690.
L-Fucose <=> L-Fucono-1,5-lactone. L-Fucose + NAD+ <=> L-Fucono-1,5-lactone + NADH + H+ (R08926, EC 1.1.1.122). Catalysed by D-threo-aldose 1-dehydrogenase: FAZ97_22545, FAZ97_29940.
L-Fucono-1,5-lactone <=> L-Fuconate. L-Fucono-1,5-lactone + H2O <=> L-Fuconate (R10689, EC 3.1.1.120). Catalysed by L-fucono-1,5-lactonase: FAZ97_22540.
Nitroalkane <=> Nitrite. Ethylnitronate + Oxygen + Reduced FMN <=> Acetaldehyde + Nitrite + FMN + H2O (R00025, EC 1.13.12.16). Catalysed by nitronate monooxygenase: FAZ97_00560, FAZ97_00880, FAZ97_05545, FAZ97_06580, FAZ97_24415.
(R)-Malate <=> Pyruvate. (R)-Malate + NAD+ <=> Pyruvate + CO2 + NADH + H+ (R00215, EC 1.1.1.83). Catalysed by tartrate dehydrogenase/decarboxylase / D-malate dehydrogenase: FAZ97_15465, FAZ97_24500, FAZ97_32110.
4-Carboxy-4-hydroxy-2-oxoadipate <=> Oxaloacetate. 4-Carboxy-4-hydroxy-2-oxoadipate <=> Oxaloacetate + Pyruvate (R00350, EC 4.1.3.17). Catalysed by 4-hydroxy-4-methyl-2-oxoglutarate aldolase: ligK.
4-Hydroxy-2-oxoglutarate <=> Glyoxylate. 4-Hydroxy-2-oxoglutarate <=> Pyruvate + Glyoxylate (R00470, EC 4.1.3.42). Catalysed by 2-dehydro-3-deoxyphosphogluconate aldolase / (4S)-4-hydroxy-2-oxoglutarate aldolase: eda.
L-Asparagine <=> L-Aspartate. L-Asparagine + H2O <=> L-Aspartate + Ammonia (R00485, EC 3.5.1.1). Catalysed by L-asparaginase: FAZ97_07800; L-asparaginase / beta-aspartyl-peptidase: FAZ97_34805.
Nitrile <=> Ammonia. Nitrile + 2 H2O <=> Carboxylate + Ammonia (R00540, EC 3.5.5.1). Catalysed by nitrilase: FAZ97_24550.
ITP <=> IMP. ITP + H2O <=> IMP + Diphosphate (R00720, EC 3.6.1.66). Catalysed by XTP/dITP diphosphohydrolase: rdgB.
ITP <=> IDP. ATP + IDP <=> ADP + ITP (R00722, EC 2.7.4.6). Catalysed by nucleoside-diphosphate kinase: FAZ97_05840.
Ethanol <=> Acetaldehyde. Ethanol + NADP+ <=> Acetaldehyde + NADPH + H+ (R00746, EC 1.1.1.2). Catalysed by alcohol dehydrogenase (NADP+): FAZ97_16220.
Ethanol <=> Acetaldehyde. Ethanol + NAD+ <=> Acetaldehyde + NADH + H+ (R00754, EC 1.1.1.1). Catalysed by alcohol dehydrogenase: FAZ97_15260; S-(hydroxymethyl)glutathione dehydrogenase / alcohol dehydrogenase: FAZ97_15600, FAZ97_18245, FAZ97_30995; alcohol dehydrogenase, propanol-preferring: adhP, FAZ97_20100, FAZ97_20535.
Mannitol <=> D-Fructose. Mannitol + NAD+ <=> D-Fructose + NADH + H+ (R00868, EC 1.1.1.11). Catalysed by D-arabinitol 4-dehydrogenase: FAZ97_11425.
D-Ribose <=> D-Ribose 5-phosphate. ATP + D-Ribose <=> ADP + D-Ribose 5-phosphate (R01051, EC 2.7.1.15). Catalysed by ribokinase: rbsK (FAZ97_06810), rbsK (FAZ97_24725), rbsK (FAZ97_28900).
ADP-ribose <=> D-Ribose 5-phosphate. ADP-ribose + H2O <=> AMP + D-Ribose 5-phosphate (R01054, EC 3.6.1.13, 3.6.1.-). Catalysed by ADP-ribose diphosphatase: FAZ97_04640.
Butanal <=> Butanoyl-CoA. Butanal + CoA + NAD+ <=> Butanoyl-CoA + NADH + H+ (R01172, EC 1.2.1.10). Catalysed by acetaldehyde dehydrogenase: FAZ97_22985.
O-Acetyl-L-homoserine <=> L-Homocysteine. O-Acetyl-L-homoserine + Hydrogen sulfide <=> L-Homocysteine + Acetate (R01287, EC 2.5.1.49). Catalysed by O-acetylhomoserine (thiol)-lyase: FAZ97_05130, FAZ97_27560.
Phenyllactate <=> Phenylpyruvate. Phenyllactate + NAD+ <=> Phenylpyruvate + NADH + H+ (R01370, EC 1.1.1.237). Catalysed by hydroxycarboxylate dehydrogenase B: FAZ97_24460.
Phenyllactate <=> Phenylpyruvate. Phenyllactate + NADP+ <=> Phenylpyruvate + NADPH + H+ (R01371, EC 1.1.1.237). Catalysed by hydroxycarboxylate dehydrogenase B: FAZ97_24460.
Acyl-[acyl-carrier protein] <=> trans-2,3-Dehydroacyl-[acyl-carrier protein]. Acyl-[acyl-carrier protein] + NADP+ <=> trans-2,3-Dehydroacyl-[acyl-carrier protein] + NADPH + H+ (R01404, EC 1.3.1.10). Catalysed by enoyl-[acyl-carrier protein] reductase I: fabI.
5-Methylcytosine <=> Thymine. 5-Methylcytosine + H2O <=> Thymine + Ammonia (R01411, EC 3.5.4.1). Catalysed by cytosine/creatinine deaminase: FAZ97_05575.
D-Xylose <=> D-Xylonolactone. D-Xylose + NAD+ <=> D-Xylonolactone + NADH + H+ (R01429, EC 1.1.1.175). Catalysed by D-xylose 1-dehydrogenase: FAZ97_01810, FAZ97_29035.
D-Xylonolactone <=> D-Xylonate. D-Xylonolactone + H2O <=> D-Xylonate (R02427, EC 3.1.1.110). Catalysed by xylono-1,5-lactonase: FAZ97_29030.
D-Xylonate <=> 2-Dehydro-3-deoxy-D-xylonate. D-Xylonate <=> 2-Dehydro-3-deoxy-D-xylonate + H2O (R02429, EC 4.2.1.82). Catalysed by xylonate dehydratase: FAZ97_29890.
D-Xylose <=> D-Xylulose (R01432, EC 5.3.1.5). Catalysed by xylose isomerase: xylA.
Cob(I)alamin <=> Cobamide coenzyme. ATP + Cob(I)alamin <=> Triphosphate + Cobamide coenzyme (R01492, EC 2.5.1.17). Catalysed by cob(I)alamin adenosyltransferase: FAZ97_02345; cob(I)alamin adenosyltransferase: cobO.
Deoxycytidine <=> dCMP. dCMP + H2O <=> Deoxycytidine + Orthophosphate (R01664, EC 3.1.3.5). Catalysed by 5'-nucleotidase: FAZ97_12095; 5'/3'-nucleotidase: surE.
Pyridoxal <=> Pyridoxine. Pyridoxine + NADP+ <=> Pyridoxal + NADPH + H+ (R01708, EC 1.1.1.65). Catalysed by pyridoxine 4-dehydrogenase: FAZ97_32135.
Pyridoxal <=> Pyridoxamine. Pyridoxamine + H2O + Oxygen <=> Pyridoxal + Ammonia + Hydrogen peroxide (R01710, EC 1.4.3.5). Catalysed by pyridoxamine 5'-phosphate oxidase: pdxH, FAZ97_27785.
Pyridoxal <=> Pyridoxine. Pyridoxine + Oxygen <=> Pyridoxal + Hydrogen peroxide (R01711, EC 1.4.3.5). Catalysed by pyridoxamine 5'-phosphate oxidase: pdxH, FAZ97_27785.
(R)-S-Lactoylglutathione <=> (R)-Lactate. (R)-S-Lactoylglutathione + H2O <=> Glutathione + (R)-Lactate (R01736, EC 3.1.2.6). Catalysed by hydroxyacylglutathione hydrolase: FAZ97_00600, gloB (FAZ97_09510).
2-Keto-D-gluconic acid <=> D-Gluconic acid. D-Gluconic acid + NADP+ <=> 2-Keto-D-gluconic acid + NADPH + H+ (R01739, EC 1.1.1.215). Catalysed by glyoxylate/hydroxypyruvate/2-ketogluconate reductase: FAZ97_06730, FAZ97_09875.
2-Keto-D-gluconic acid <=> D-Gluconic acid. D-Gluconic acid + FAD <=> 2-Keto-D-gluconic acid + FADH2 (R01741, EC 1.1.99.3). Catalysed by gluconate 2-dehydrogenase alpha chain: FAZ97_16875, FAZ97_32520; gluconate 2-dehydrogenase gamma chain: FAZ97_16880, FAZ97_32515.
O-Acetyl-L-homoserine <=> L-Homoserine. Acetyl-CoA + L-Homoserine <=> CoA + O-Acetyl-L-homoserine (R01776, EC 2.3.1.31). Catalysed by homoserine O-acetyltransferase/O-succinyltransferase: FAZ97_00285.
Quinate <=> 3-Dehydroquinate. Quinate + NAD+ <=> 3-Dehydroquinate + NADH + H+ (R01872, EC 1.1.1.24). Catalysed by quinate/shikimate dehydrogenase (NAD+): FAZ97_31925.
D-Glucosamine <=> D-Glucosamine 6-phosphate. ATP + D-Glucosamine <=> ADP + D-Glucosamine 6-phosphate (R01961, EC 2.7.1.8). Catalysed by glucosamine kinase: FAZ97_13925.
O-Acetyl-L-homoserine <=> L-Homocysteine. O-Acetyl-L-homoserine + Thiosulfate + Thioredoxin + H+ <=> L-Homocysteine + Sulfite + Thioredoxin disulfide + Acetate (R02026). Catalysed by O-acetylhomoserine (thiol)-lyase: FAZ97_05130, FAZ97_27560.
Imidazole-4-acetaldehyde <=> Imidazole-4-acetate. Imidazole-4-acetaldehyde + NAD+ + H2O <=> Imidazole-4-acetate + NADH + H+ (R04065, EC 1.2.1.3). Catalysed by aldehyde dehydrogenase (NAD+): FAZ97_03825, FAZ97_06575, FAZ97_09545, FAZ97_24735, FAZ97_24910, FAZ97_25175.
(S)-Lactaldehyde <=> (S)-Lactate. (S)-Lactaldehyde + NAD+ + H2O <=> (S)-Lactate + NADH + H+ (R01446, EC 1.2.1.22). Catalysed by lactaldehyde dehydrogenase / glycolaldehyde dehydrogenase: aldA.
Nicotinamide-beta-riboside <=> Nicotinamide D-ribonucleotide. Nicotinamide D-ribonucleotide + H2O <=> Nicotinamide-beta-riboside + Orthophosphate (R02323, EC 3.1.3.5). Catalysed by 5'-nucleotidase: FAZ97_12095; 5'/3'-nucleotidase: surE.
Nicotinamide D-ribonucleotide <=> NAD+. ATP + Nicotinamide D-ribonucleotide <=> Diphosphate + NAD+ (R00137, EC 2.7.7.18). Catalysed by nicotinate-nucleotide adenylyltransferase: FAZ97_04340.
Nicotinamide D-ribonucleotide <=> Nicotinate D-ribonucleotide. Nicotinamide D-ribonucleotide + H2O <=> Nicotinate D-ribonucleotide + Ammonia (R02322, EC 3.5.1.42). Catalysed by nicotinamide-nucleotide amidase: FAZ97_01845, FAZ97_13425.
L-Rhamnofuranose <=> L-Rhamnono-1,4-lactone. L-Rhamnofuranose + NAD+ <=> L-Rhamnono-1,4-lactone + NADH + H+ (R03942, EC 1.1.1.173). Catalysed by L-rhamnose 1-dehydrogenase: FAZ97_21155.
L-Rhamnonate <=> 2-Dehydro-3-deoxy-L-rhamnonate. L-Rhamnonate <=> 2-Dehydro-3-deoxy-L-rhamnonate + H2O (R03774, EC 4.2.1.90). Catalysed by L-rhamnonate dehydratase: rhmD (FAZ97_21160).
2-Dehydro-3-deoxy-L-rhamnonate <=> 2,4-Diketo-3-deoxy-L-fuconate. 2-Dehydro-3-deoxy-L-rhamnonate + NAD+ <=> 2,4-Diketo-3-deoxy-L-fuconate + NADH + H+ (R11339, EC 1.1.1.401). Catalysed by 2-dehydro-3-deoxy-L-rhamnonate dehydrogenase (NAD+): FAZ97_21170, FAZ97_29965.
Deoxyuridine <=> dUMP. dUMP + H2O <=> Deoxyuridine + Orthophosphate (R02102, EC 3.1.3.5). Catalysed by 5'-nucleotidase: FAZ97_12095; 5'/3'-nucleotidase: surE.
(R)-Lactaldehyde <=> Methylglyoxal. (R)-Lactaldehyde + NAD+ <=> Methylglyoxal + NADH + H+ (R02527, EC 1.1.1.79). Catalysed by glyoxylate/hydroxypyruvate reductase: FAZ97_00930.
(R)-S-Lactoylglutathione <=> Methylglyoxal. (R)-S-Lactoylglutathione <=> Glutathione + Methylglyoxal (R02530, EC 4.4.1.5). Catalysed by lactoylglutathione lyase: gloA (FAZ97_11930), FAZ97_27855.
beta-D-Fructose 6-phosphate <=> alpha-D-Glucose 6-phosphate. alpha-D-Glucose 6-phosphate <=> beta-D-Fructose 6-phosphate (R02740, EC 5.3.1.9). Catalysed by glucose-6-phosphate isomerase: FAZ97_07200.
2-Deoxy-D-ribose 5-phosphate <=> D-Glyceraldehyde 3-phosphate. 2-Deoxy-D-ribose 5-phosphate <=> D-Glyceraldehyde 3-phosphate + Acetaldehyde (R01066, EC 4.1.2.4). Catalysed by deoxyribose-phosphate aldolase: deoC (FAZ97_24740).
2-Deoxy-D-ribose 5-phosphate <=> Deoxyribose. 2-Deoxy-D-ribose 5-phosphate + ADP <=> Deoxyribose + ATP (R02750, EC 2.7.1.15). Catalysed by ribokinase: rbsK.
3-Oxoacyl-[acyl-carrier protein] <=> (3R)-3-Hydroxyacyl-[acyl-carrier protein]. (3R)-3-Hydroxyacyl-[acyl-carrier protein] + NADP+ <=> 3-Oxoacyl-[acyl-carrier protein] + NADPH + H+ (R02767, EC 1.1.1.100). Catalysed by 3-oxoacyl-[acyl-carrier protein] reductase: FAZ97_03820, FAZ97_04365, FAZ97_08955, FAZ97_09595, fabG, FAZ97_21255, FAZ97_26090, FAZ97_27475, FAZ97_28130, FAZ97_29490, FAZ97_29615, FAZ97_29785, FAZ97_29915.
(3R)-3-Hydroxyacyl-[acyl-carrier protein] <=> trans-2,3-Dehydroacyl-[acyl-carrier protein]. (3R)-3-Hydroxyacyl-[acyl-carrier protein] <=> trans-2,3-Dehydroacyl-[acyl-carrier protein] + H2O (R10208, EC 4.2.1.59). Catalysed by 3-hydroxyacyl-[acyl-carrier-protein] dehydratase: fabZ.
UDP-N-acetylmuramoyl-L-alanine <=> UDP-N-acetylmuramoyl-L-alanyl-D-glutamate. ATP + UDP-N-acetylmuramoyl-L-alanine + D-Glutamate <=> ADP + Orthophosphate + UDP-N-acetylmuramoyl-L-alanyl-D-glutamate (R02783, EC 6.3.2.9). Catalysed by UDP-N-acetylmuramoylalanine--D-glutamate ligase: FAZ97_12380.
UDP-N-acetylmuramoyl-L-alanyl-gamma-D-glutamyl-L-lysine <=> UDPMurNAc(oyl-L-Ala-D-gamma-Glu-L-Lys-D-Ala-D-Ala). ATP + UDP-N-acetylmuramoyl-L-alanyl-gamma-D-glutamyl-L-lysine + D-Alanyl-D-alanine <=> ADP + Orthophosphate + UDPMurNAc(oyl-L-Ala-D-gamma-Glu-L-Lys-D-Ala-D-Ala) (R04573, EC 6.3.2.10). Catalysed by UDP-N-acetylmuramoyl-tripeptide--D-alanyl-D-alanine ligase: murF.
UDPMurNAc(oyl-L-Ala-D-gamma-Glu-L-Lys-D-Ala-D-Ala) <=> MurAc(oyl-L-Ala-D-gamma-Glu-L-Lys-D-Ala-D-Ala)-diphospho-undecaprenol. UDPMurNAc(oyl-L-Ala-D-gamma-Glu-L-Lys-D-Ala-D-Ala) + di-trans,poly-cis-Undecaprenyl phosphate <=> UMP + MurAc(oyl-L-Ala-D-gamma-Glu-L-Lys-D-Ala-D-Ala)-diphospho-undecaprenol (R05629, EC 2.7.8.13). Catalysed by phospho-N-acetylmuramoyl-pentapeptide-transferase: FAZ97_12385.
MurAc(oyl-L-Ala-D-gamma-Glu-L-Lys-D-Ala-D-Ala)-diphospho-undecaprenol <=> Undecaprenyl-diphospho-N-acetylmuramoyl-(N-acetylglucosamine)-L-alanyl-gamma-D-glutamyl-L-lysyl-D-alanyl-D-alanine. MurAc(oyl-L-Ala-D-gamma-Glu-L-Lys-D-Ala-D-Ala)-diphospho-undecaprenol + UDP-N-acetyl-alpha-D-glucosamine <=> Undecaprenyl-diphospho-N-acetylmuramoyl-(N-acetylglucosamine)-L-alanyl-gamma-D-glutamyl-L-lysyl-D-alanyl-D-alanine + UDP (R05662, EC 2.4.1.227). Catalysed by UDP-N-acetylglucosamine--N-acetylmuramyl-(pentapeptide) pyrophosphoryl-undecaprenol N-acetylglucosamine transferase: murG.
XTP <=> Xanthosine 5'-phosphate. XTP + H2O <=> Xanthosine 5'-phosphate + Diphosphate (R02720, EC 3.6.1.66). Catalysed by XTP/dITP diphosphohydrolase: rdgB.
D-Sorbitol <=> L-Sorbose. D-Sorbitol + FAD <=> FADH2 + L-Sorbose (R02925, EC 1.1.99.21). Catalysed by D-sorbitol/glycerol dehydrogenase (acceptor) large subunit: FAZ97_11465.
Pantetheine <=> Pantetheine 4'-phosphate. ATP + Pantetheine <=> ADP + Pantetheine 4'-phosphate (R02971, EC 2.7.1.33). Catalysed by type III pantothenate kinase: FAZ97_01075.
3-Mercaptolactate <=> Mercaptopyruvate. 3-Mercaptolactate + NAD+ <=> Mercaptopyruvate + NADH + H+ (R03104, EC 1.1.1.27). Catalysed by L-lactate dehydrogenase: FAZ97_16540.
UDP-N-acetylmuramoyl-L-alanine <=> UDP-N-acetylmuramate. ATP + UDP-N-acetylmuramate + L-Alanine <=> ADP + Orthophosphate + UDP-N-acetylmuramoyl-L-alanine (R03193, EC 6.3.2.8). Catalysed by UDP-N-acetylmuramate--alanine ligase: FAZ97_12365.
4-Trimethylammoniobutanal <=> 4-Trimethylammoniobutanoate. 4-Trimethylammoniobutanal + NAD+ + H2O <=> 4-Trimethylammoniobutanoate + NADH + H+ (R03283, EC 1.2.1.3). Catalysed by aldehyde dehydrogenase (NAD+): FAZ97_03825, FAZ97_06575, FAZ97_09545, FAZ97_24735, FAZ97_24910, FAZ97_25175.
2-Carboxy-2,5-dihydro-5-oxofuran-2-acetate <=> 3-Carboxy-cis,cis-muconate (R03307, EC 5.5.1.2). Catalysed by 3-carboxy-cis,cis-muconate cycloisomerase: FAZ97_17975.
3-Carboxy-cis,cis-muconate <=> 3,4-Dihydroxybenzoate. 3,4-Dihydroxybenzoate + Oxygen <=> 3-Carboxy-cis,cis-muconate (R01631, EC 1.13.11.3). Catalysed by protocatechuate 3,4-dioxygenase, alpha subunit: pcaG (FAZ97_17115); protocatechuate 3,4-dioxygenase, beta subunit: pcaH (FAZ97_17120).
(R)-3-(4-Hydroxyphenyl)lactate <=> 3-(4-Hydroxyphenyl)pyruvate. (R)-3-(4-Hydroxyphenyl)lactate + NAD+ <=> 3-(4-Hydroxyphenyl)pyruvate + NADH + H+ (R03337, EC 1.1.1.237). Catalysed by hydroxycarboxylate dehydrogenase B: FAZ97_24460.
(R)-3-(4-Hydroxyphenyl)lactate <=> 3-(4-Hydroxyphenyl)pyruvate. (R)-3-(4-Hydroxyphenyl)lactate + NADP+ <=> 3-(4-Hydroxyphenyl)pyruvate + NADPH + H+ (R03339, EC 1.1.1.237). Catalysed by hydroxycarboxylate dehydrogenase B: FAZ97_24460.
3-(2,3-Dihydroxyphenyl)propanoate <=> 2-Hydroxy-6-oxonona-2,4-diene-1,9-dioate. 3-(2,3-Dihydroxyphenyl)propanoate + Oxygen <=> 2-Hydroxy-6-oxonona-2,4-diene-1,9-dioate (R04376, EC 1.13.11.16). Catalysed by 2,3-dihydroxyphenylpropionate 1,2-dioxygenase: FAZ97_22995.
